Carboxydothermus hydrogenoformans Z-2901 (ModelSEED/ProjectNotebooks): Valine, leucine and isoleucine degradation
Organism: Carboxydothermus hydrogenoformans
12 reactions and 12 genes.
The model file names no subsystems; reactions are grouped by the subsystem or pathway that their identifiers have in BiGG, VMH, KEGG or MetaCyc, so a group may be only a fragment of its pathway.

reaction | equation | compartment | EC | gene rule | PMID
rxn00903: L-Valine:2-oxoglutarate aminotransferase | 2-Oxoglutarate + L-Valine <-> 3-Methyl-2-oxobutanoate + L-Glutamate | cytosol | 2.6.1.42, 2.6.1.6 | peg_1082 | -
rxn00806: L-Leucine:2-oxoglutarate aminotransferase | 2-Oxoglutarate + L-Leucine <-> 4MOP + L-Glutamate | cytosol | 2.6.1.42, 2.6.1.6, 2.6.1.67 | peg_1082 | -
rxn01575: L-Isoleucine:2-oxoglutarate aminotransferase | 2-Oxoglutarate + L-Isoleucine <-> 3MOP + L-Glutamate | cytosol | 2.6.1.42 | peg_1082 | -
rxn00804: L-leucine:NAD+ oxidoreductase(deaminating) | H2O + L-Leucine + NAD <-> H+ + NH3 + 4MOP + NADH | cytosol | 1.4.1.9 | peg_247 | -
rxn01045: L-Valine:NAD+ oxidoreductase(deaminating) | L-Valine + H2O + NAD <-> H+ + NH3 + 3-Methyl-2-oxobutanoate + NADH | cytosol | 1.4.1.-, 1.4.1.23, 1.4.1.9 | peg_247 | -
rxn02933: (2S,3S)-3-hydroxy-2-methylbutanoyl-CoA:NAD+ oxidoreductase | 2-methyl-3-hydroxy-butyryl-CoA + NAD <-> H+ + 2-Methylacetoacetyl-CoA + NADH | cytosol | 1.1.1.178, 1.1.1.35 | peg_2120 | -
rxn00676: Propanoyl-CoA:acetyl-CoA C-acyltransferase | Propionyl-CoA + Acetyl-CoA <-> CoA + 2-Methylacetoacetyl-CoA | cytosol | 2.3.1.16, 2.3.1.9 | peg_1751 or peg_1398 or peg_1755 or peg_2118 | -
rxn02934: (2S,3S)-3-Hydroxy-2-methylbutanoyl-CoA hydro-liase | 2-methyl-3-hydroxy-butyryl-CoA <-> H2O + Tiglyl-CoA | cytosol | 4.2.1.17 | peg_2331 or peg_1756 or peg_2119 or peg_2116 | -
rxn02949: (S)-3-Hydroxyisobutyryl-CoA hydro-lyase | Methacrylyl-CoA + H2O <-> (S)-3-Hydroxyisobutyryl-CoA | cytosol | 4.2.1.17 | peg_2331 or peg_2119 or peg_2116 | -
rxn02866: 3-Methylbutanoyl-CoA:(acceptor) 2,3-oxidoreductase | Isovaleryl-CoA + FAD <-> Dimethylacryloyl-CoA + FADH2 | cytosol | 1.3.8.4, 1.3.99.10, 1.3.99.3 | GAP | -
rxn02889: 3-Methylcrotonoyl-CoA:carbon-dioxide ligase (ADP-forming) | ATP + H2CO3 + Dimethylacryloyl-CoA <-> ADP + H+ + 3-Methylglutaconyl-CoA + Phosphate | cytosol | 6.4.1.4 | GAP | -
rxn01504: (S)-3-Hydroxy-3-methylglutaryl-CoA hydro-lyase | HMG-CoA <-> 3-Methylglutaconyl-CoA + H2O | cytosol | 4.2.1.18 | GAP | -